Lactobacillus iners LEAF 2062A-h1 (Tjmoutinho/Lactobacillus): Vitamin B6 metabolism
Organism: Lactobacillus iners
5 reactions and 2 genes.
The model file names no subsystems; reactions are grouped by the subsystem or pathway that their identifiers have in BiGG, VMH, KEGG or MetaCyc, so a group may be only a fragment of its pathway.

- H2O + NAD + D-Erythrose4-phosphate => NADH + 2 H+ + 4-Phosphoerythronate in the cytosol. D-erythrose 4-phosphate:NAD+ oxidoreductase (EC 1.2.1.72), encoded by 879303_._3_._peg_._1254.
- ATP + Pyridoxal <=> ADP + Pyridoxal phosphate + H+ in the cytosol. ATP:pyridoxal 5'-phosphotransferase (EC 2.7.1.35), encoded by 879303_._3_._peg_._632.
- ATP + Pyridoxol <=> ADP + H+ + Pyridoxine phosphate in the cytosol. ATP:pyridoxine 5'-phosphotransferase (EC 2.7.1.-, 2.7.1.35), encoded by 879303_._3_._peg_._632.
- ATP + PM <=> ADP + H+ + Pyridoxamine phosphate in the cytosol. ATP:pyridoxal 5'-phosphotransferase (EC 2.7.1.35), encoded by 879303_._3_._peg_._632.
- L-Glutamine + Glyceraldehyde3-phosphate + D-Ribulose5-phosphate => 3 H2O + Phosphate + Pyridoxal phosphate + L-Glutamate + H+ in the cytosol. Pyridoxal 5-phosphate synthase, no gene assigned.

Genes: 879303_._3_._peg_._1254, 879303_._3_._peg_._632